AGORA2 Staphylococcus epidermidis VCU037: Nucleotide sugar metabolism
Organism: Staphylococcus epidermidis VCU037
4 reactions and 7 genes.

1. CDP-3,6-dideoxy-D-glucose 2-epimerase
   CDP-3,6-dideoxy-D-glucose ⇌ CDP-3,6-dideoxy-D-mannose  (cytosol)
   Genes: SEVCU037_RS06630 or WP_002457123.1

2. ADP:glucose-1-phosphate adenylyltransferase
   ADP + D-Glucose 1-phosphate + H+ ⇌ ADP alpha-D-glucoside(2-) + phosphate  (cytosol)
   Genes: sat [WP_002456703.1]

3. ADP:D-ribose-5-phosphate adenylyltransferase
   ADP + H+ + alpha-D-Ribose 5-phosphate ⇌ ADPribose + phosphate  (cytosol)
   Genes: SEVCU037_RS07150 or tagD [WP_001833002.1]

4. ATP:D-ribose-5-phosphate 1-phosphotransferase
   ATP + alpha-D-Ribose 5-phosphate ⇌ ADP + H+ + D-Ribose 1,5-bisphosphate  (cytosol)
   Genes: EQW00_RS04115 [WP_002457127.1] or SEVCU037_RS06590

Genes: SEVCU037_RS06630, WP_002457123.1, sat, SEVCU037_RS07150, tagD, EQW00_RS04115, SEVCU037_RS06590